Phosphatidylcholine Biosynthesis PC(22:5(4Z,7Z,10Z,13Z,16Z)/18:3(9Z,12Z,15Z)) (SMP0131244, PW132912)

Organism: Mus musculus
Category: Metabolite Pathway / Metabolic
Propagated by homology from PW015792

Summary:
Phosphatidylcholines (PC) are a class of phospholipids that incorporate a phosphocholine headgroup into a diacylglycerol backbone. They are the most abundant phospholipid in eukaryotic cell membranes and has both structural and signalling roles. In eukaryotes, there exist two phosphatidylcholine biosynthesis pathways: the Kennedy pathway and the methylation pathway. The Kennedy pathway begins with the direct phosphorylation of free choline into phosphocholine followed by conversion into CDP-choline and subsequently phosphatidylcholine. It is the major synthesis route in animals. The methylation pathway involves the 3 successive methylations of phosphatidylethanolamine to form phosphatidylcholine. The first reaction of the Kennedy pathway involves the cytosol-localized enzyme choline/ethanolamine kinase catalyzing the conversion of choline into phosphocholine. Second, choline-phosphate cytidylyltransferase, localized to the endoplasmic reticulum membrane, catalyzes the conversion of phosphocholine to CDP-choline. Last, choline/ethanolaminephosphotransferase catalyzes phosphatidylcholine biosynthesis from CDP-choline. It requires either magnesium or manganese ions as cofactors. A parallel Kennedy pathway forms phosphatidylethanolamine from ethanolamine - the only difference being a different enzyme, ethanolamine-phosphate cytidylyltransferase, catalyzing the second step. Phosphatidylethanolamine is also synthesized from phosphatidylserine in the mitochondrial membrane by phosphatidylserine decarboxylase. Phosphatidylethanolamine funnels into the methylation pathway in which phosphatidylethanolamine N-methyltransferase (PEMT) then catalyzes three sequential N-methylation steps to convert phosphatidylethanolamine to phosphatidylcholine. PEMT uses S-adenosyl-L-methionine as a methyl donor.

Proteins:
Ethanolamine-phosphate cytidylyltransferase (Pcyt2, Q922E4); Phosphatidylethanolamine N-methyltransferase (Pemt, Q61907); Phosphatidylethanolamine N-methyltransferase (Pemt, Q8R0I1); Choline-phosphate cytidylyltransferase; Choline/ethanolamine kinase; Choline/EthanolaminePhosphoTransferase

Genes in the diagram:
Chka, Cept1

Metabolites:
Adenosine diphosphate; Adenosine triphosphate; Carbon dioxide; CDP-Choline; CDP-ethanolamine; Choline; Cytidine monophosphate; Cytidine triphosphate; DG(22:5(4Z,7Z,10Z,13Z,16Z)/18:3(9Z,12Z,15Z)/0:0); Ethanolamine; Hydrogen Ion; O-Phosphoethanolamine; PC(22:5(4Z,7Z,10Z,13Z,16Z)/18:3(9Z,12Z,15Z)); PE(22:5(4Z,7Z,10Z,13Z,16Z)/18:3(9Z,12Z,15Z)); PE-NMe(22:5(4Z,7Z,10Z,13Z,16Z)/18:3(9Z,12Z,15Z)); PE-NMe2(22:5(4Z,7Z,10Z,13Z,16Z)/18:3(9Z,12Z,15Z)); Phosphorylcholine; PS(22:5(4Z,7Z,10Z,13Z,16Z)/18:3(9Z,12Z,15Z)); Pyrophosphate; S-Adenosylhomocysteine; S-Adenosylmethionine

Reactions among these elements:
1. Ethanolamine + Adenosine triphosphate => O-Phosphoethanolamine + Adenosine diphosphate + Hydrogen Ion; catalysed by Choline/ethanolamine kinase (Chka)
2. Cytidine triphosphate + O-Phosphoethanolamine => Pyrophosphate + CDP-ethanolamine; catalysed by Ethanolamine-phosphate cytidylyltransferase (Pcyt2)
3. CDP-ethanolamine + DG(22:5(4Z,7Z,10Z,13Z,16Z)/18:3(9Z,12Z,15Z)/0:0) => Cytidine monophosphate + PE(22:5(4Z,7Z,10Z,13Z,16Z)/18:3(9Z,12Z,15Z)); catalysed by Choline/ethanolaminephosphotransferase
4. S-Adenosylmethionine + PE(22:5(4Z,7Z,10Z,13Z,16Z)/18:3(9Z,12Z,15Z)) => S-Adenosylhomocysteine + PE-NMe(22:5(4Z,7Z,10Z,13Z,16Z)/18:3(9Z,12Z,15Z)); catalysed by Phosphatidylethanolamine N-methyltransferase
5. PE-NMe(22:5(4Z,7Z,10Z,13Z,16Z)/18:3(9Z,12Z,15Z)) + S-Adenosylmethionine => PE-NMe2(22:5(4Z,7Z,10Z,13Z,16Z)/18:3(9Z,12Z,15Z)) + S-Adenosylhomocysteine; catalysed by Phosphatidylethanolamine N-methyltransferase
6. S-Adenosylmethionine + PE-NMe2(22:5(4Z,7Z,10Z,13Z,16Z)/18:3(9Z,12Z,15Z)) => S-Adenosylhomocysteine + PC(22:5(4Z,7Z,10Z,13Z,16Z)/18:3(9Z,12Z,15Z)); catalysed by Phosphatidylethanolamine N-methyltransferase
7. Choline + Adenosine triphosphate => Phosphorylcholine + Adenosine diphosphate; catalysed by Choline/ethanolamine kinase (Chka)
8. Phosphorylcholine + Cytidine triphosphate + Hydrogen Ion => CDP-Choline + Pyrophosphate; catalysed by Choline-phosphate cytidylyltransferase (Pcyt1a)
9. CDP-Choline + DG(22:5(4Z,7Z,10Z,13Z,16Z)/18:3(9Z,12Z,15Z)/0:0) => Cytidine monophosphate + Hydrogen Ion + PC(22:5(4Z,7Z,10Z,13Z,16Z)/18:3(9Z,12Z,15Z)); catalysed by Choline/ethanolaminephosphotransferase
10. PS(22:5(4Z,7Z,10Z,13Z,16Z)/18:3(9Z,12Z,15Z)) => PE(22:5(4Z,7Z,10Z,13Z,16Z)/18:3(9Z,12Z,15Z)) + Carbon dioxide; catalysed by Phosphatidylserine decarboxylase

References:
PMID 8307580, PMID 7918629, PMID 9148929, PMID 15489334, PMID 21183079, PMID 9714798, PMID 10706593, PMID 19468303